One subsystem of Model Exported from COBRA Toolbox (emilpaulitz/PCM), a genome-scale metabolic model of an organism or community that the file does not name: 5 reactions and 6 genes.

- 2 Adenosine 5-triphosphate + Ammonia + Bicarbonate -> 2 Adenosine 5-diphosphate + Orthophosphate + 2 H+, proton + Carbamoyl phosphate in the chloroplast. rxn07456 (EC 6.3.5.5), encoded by ATBla_1_1G36610 or ATBla_1_3G36820.
- N-(L-Arginino)succinate <-> L-Arginine + 2 H+, proton + Fumarate in the chloroplast. 2-(Nomega-L-arginino)succinate arginine-lyase (fumarate-forming) (EC 4.3.2.1), encoded by ATBla_1_5G19280.
- H2O, water + L-Arginine <-> L-Ornithine + Urea in the chloroplast. L-arginine amidinohydrolase (EC 3.5.3.1), encoded by At4g08870. Imported from aragem model, gpr from Uniprot
- L-Ornithine + Carbamoyl phosphate <-> Orthophosphate + L-Citrulline in the chloroplast. Carbamoyl-phosphate:L-ornithine carbamoyltransferase (EC 2.1.3.3), encoded by ATBla_1_1G67410.
- Adenosine 5-triphosphate + Aspartate + L-Citrulline -> Diphosphate, Pyrophosphate + Adenosine 5-monophosphate + N-(L-Arginino)succinate in the chloroplast. L-Citrulline:L-aspartate ligase (AMP-forming) (EC 6.3.4.5), encoded by ATBla_1_4G31680.

Genes: ATBla_1_5G19280, ATBla_1_1G67410, ATBla_1_4G31680, ATBla_1_1G36610, ATBla_1_3G36820, At4g08870

Subsystem: MetaCyc:urea cycle